Alternate Carbon and Nitrogen source, Amines and Polyamines Metabolism in an organism or community that the file does not name
Subsystem of LF_bin_14_pep (JianfengLiu1/Biohydrogen_GEMs_iMeta), a genome-scale metabolic model of an organism or community that the file does not name. It holds 5 reactions and 1 gene.
The model file names no subsystems; reactions are grouped by the subsystem or pathway that their identifiers have in BiGG, VMH, KEGG or MetaCyc, so a group may be only a fragment of its pathway.

1. Betaine-aldehyde dehydrogenase (BETALDHy), EC 1.2.1.8
   Betaine aldehyde + H2O + Nicotinamide adenine dinucleotide phosphate → Glycine betaine + 2 H+ + Nicotinamide adenine dinucleotide phosphate - reduced  (cytosol)
   Rhea 30067, 30068; KEGG R02566; MetaNetX MNXR96238

2. Glycine betaine demethylase (GBDM)
   Glycine betaine + H2O + O2 → N,N-Dimethylglycine + Formaldehyde + Hydrogen peroxide  (cytosol)
   Genes: LF_bin_14_GM000574

3. Dimethylglycine dehydrogenase (DMGDH2)
   N,N-Dimethylglycine + H2O + Nicotinamide adenine dinucleotide ⇌ Formaldehyde + H+ + Nicotinamide adenine dinucleotide - reduced + Sarcosine  (cytosol)

4. Sarcosine oxidase  tetrahydrofolate dependent (SARCOX2)
   O2 + Sarcosine + 5,6,7,8-Tetrahydrofolate → Glycine + Hydrogen peroxide + 5,10-Methylenetetrahydrofolate  (cytosol)

5. Gamma glutamyl gamma aminobutyric acid dehydrogenase (GGGABADxr)
   Gamma-glutamyl-gamma-butyraldehyde + H2O + Nicotinamide adenine dinucleotide ⇌ Gamma-glutamyl-gamma aminobutyric acid + 2 H+ + Nicotinamide adenine dinucleotide - reduced  (cytosol)